One subsystem of BiGGr 562_28692, a genome-scale metabolic model of Escherichia coli (genome 562.28692): 5 reactions and 4 genes.
The model file names no subsystems; reactions are grouped by the subsystem or pathway that their identifiers have in BiGG, VMH, KEGG or MetaCyc, so a group may be only a fragment of its pathway.

1. glycerate kinase, EC 2.7.1.31
   ATP(4-) + D-glycerate -> 3-phosphonato-D-glycerate(3-) + ADP(3-) + hydron  (cytosol)
   Genes: AADPMOIP_03910
   Rhea 23516

2. glyoxalate carboligase, EC 4.1.1.47
   2 glyoxylate + hydron -> 2-hydroxy-3-oxopropanoate + CO2  (cytosol)
   Genes: AADPMOIP_03916
   Rhea 10136

3. Glycolate dehydrogenase (NAD), EC 1.1.1.26, 1.1.1.29, 1.1.1.79
   glyoxylate + hydron + NADH(2-) -> glycolate + NAD(1-)  (cytosol)
   Genes: AADPMOIP_05340 or AADPMOIP_02961
   Rhea 18229

4. Glycolate dehydrogenase (NADP), EC 1.1.1.79
   glyoxylate + hydron + NADPH(4-) -> glycolate + NADP(3-)  (cytosol)
   Genes: AADPMOIP_02961 or AADPMOIP_05340
   Rhea 10992

5. Dehydroglycine Hydratase
   dehydroglycinate + H2O + hydron -> glyoxylate + ammonium  (cytosol)
   Genes: none (spontaneous)
   Rhea 33347

Subsystem: Glyoxylate Metabolism